Alternate Carbon, Levulinate Metabolism in Achromobacter
Subsystem of Fig3A_workspace (cristalzucsd/Achromobacter_xylosoxidans), a genome-scale metabolic model of Achromobacter. It holds 7 reactions and 2 genes.
The model file names no subsystems; reactions are grouped by the subsystem or pathway that their identifiers have in BiGG, VMH, KEGG or MetaCyc, so a group may be only a fragment of its pathway.

- 4 Oxopentanoate + ATP + Coenzyme A → 4 Oxopentanoyl CoA + AMP + Diphosphate in the cytosol. Levulinate CoA ligase, encoded by G_fig_222_273_peg_4143 [fig_222_273_peg_4143].
- 4 Oxopentanoyl CoA + H+ + Nicotinamide adenine dinucleotide - reduced → 4 Hydroxypentanoyl CoA + Nicotinamide adenine dinucleotide in the cytosol. 4 Oxopentanoyl CoA 4 dehydrogenase (NAD), encoded by G_fig_222_273_peg_1274 [fig_222_273_peg_1274].
- 4 Hydroxypentanoyl CoA + ATP → 4 Phosphooxypentanoyl CoA + ADP + H+ in the cytosol. 4 Hydroxypentanoyl CoA kinase, no gene assigned.
- 4 Phosphooxypentanoyl CoA → 3 Pentenoyl CoA + Phosphate in the cytosol. 4 (Phosphooxy pentanoyl CoA mutase, no gene assigned.
- 3 Pentenoyl CoA ⇌ 2 Pentenoyl CoA in the cytosol. 4 (Phosphooxy pentanoyl CoA mutase, no gene assigned.
- 2 Pentenoyl CoA + H2O → 3-Hydroxypentoyl-CoA in the cytosol. 4 (Phosphooxy pentanoyl CoA mutase, no gene assigned.
- 4 Oxopentanoyl CoA + H+ + Nicotinamide adenine dinucleotide phosphate - reduced → 4 Hydroxypentanoyl CoA + Nicotinamide adenine dinucleotide phosphate in the cytosol. 4 Oxopentanoyl CoA 4 dehydrogenase (NADP), encoded by G_fig_222_273_peg_1274 [fig_222_273_peg_1274].